One subsystem of Generated by homology with MetaCyc database (JunGeng/Microbiota-D3), a genome-scale metabolic model of Hoylesella buccalis ATCC 35310: 3 reactions and 3 genes.

1. enolase;phosphoglycerate enolase;phosphopyruvate hydratase, EC 4.2.1.11
   2-phospho-D-glycerate <-> phosphoenolpyruvate + H2O  (system)
   Genes: WP_004348729.1
   Rhea 10167; KEGG R00658

2. pyruvate kinase, EC 2.7.1.40
   ADP + phosphoenolpyruvate + H+ -> ATP + pyruvate  (system)
   Genes: WP_004347687.1
   Rhea 18157; KEGG R00200

3. pyruvate synthase;pyruvate:ferredoxin oxidoreductase;pyruvate ferredoxin oxidoreductase;pyruvate-ferredoxin oxidoreductase, EC 1.2.7.1
   CoA + 2 Oxidized-ferredoxins + pyruvate <-> acetyl-CoA + CO2 + H+ + 2 Reduced-ferredoxins  (system)
   Genes: WP_004349530.1
   Rhea 12768; KEGG R01196

Genes: WP_004349530.1, WP_004348729.1, WP_004347687.1

Subsystem: Entner-Doudoroff pathway II (non-phosphorylative)